One subsystem of AGORA2 Escherichia coli KTE186, a genome-scale metabolic model of Escherichia coli KTE186, version 2.01: 3 reactions and 2 genes.

1. 3-Hydroxy-OPC4-CoA :NAD+ Oxidoreductase
   3-Hydroxy-OPC4-CoA + Nicotinamide adenine dinucleotide ⇌ 3-Oxo-OPC4-CoA + proton + Nicotinamide adenine dinucleotide - reduced  (cytosol)
   Genes: A13I_RS15310 or A13I_RS23250

2. 3-Hydroxy-OPC6-CoA:NAD+ Oxidoreductase
   3-Hydroxy-OPC6-CoA + Nicotinamide adenine dinucleotide ⇌ 3-Oxo-OPC6-CoA + proton + Nicotinamide adenine dinucleotide - reduced  (cytosol)
   Genes: A13I_RS23250 or A13I_RS15310

3. 3-Hydroxy-OPC8-CoA:NAD+ Oxidoreductase
   3-Hydroxy-OPC8-CoA + Nicotinamide adenine dinucleotide ⇌ 3-Oxo-OPC8-CoA + proton + Nicotinamide adenine dinucleotide - reduced  (cytosol)
   Genes: A13I_RS23250 or A13I_RS15310

Genes: A13I_RS15310, A13I_RS23250

Subsystem: Fatty acid biosynthesis